One subsystem of Path2Models BMID000000140537, a genome-scale metabolic model of Tropheryma whipplei (strain TW08/27): 12 reactions and 10 genes.
The model assigns no subsystems; reactions are grouped by the KEGG pathway of their KEGG reaction, so a group may be only a fragment of its pathway. Arrows are two-way because the pipeline did not curate directions.

1. ATP:D-ribose-5-phosphate diphosphotransferase, EC 2.7.6.1
   H(+) + AMP + 5-phosphoribosyl diphosphate <=> ATP + D-ribose 5-phosphate  (intracellular)
   Genes: TW_RS03200

2. Sedoheptulose-7-phosphate:D-glyceraldehyde-3-phosphate glycolaldehyde transferase, EC 2.2.1.1
   sedoheptulose 7-phosphate(2-) + D-glyceraldehyde 3-phosphate <=> D-xylulose 5-phosphate(2-) + D-ribose 5-phosphate  (intracellular)
   Genes: tkt

3. D-ribose-5-phosphate aldose-ketose-isomerase, EC 5.3.1.20, 5.3.1.6
   D-ribulose 5-phosphate(2-) <=> D-ribose 5-phosphate  (intracellular)
   Genes: TW_RS01980

4. D-Ribulose-5-phosphate 3-epimerase, EC 5.1.3.1
   D-xylulose 5-phosphate(2-) <=> D-ribulose 5-phosphate(2-)  (intracellular)
   Genes: TW_RS02200

5. 6-phospho-D-gluconate:NADP+ 2-oxidoreductase (decarboxylating), EC 1.1.1.-, 1.1.1.44
   CO(2) + D-ribulose 5-phosphate(2-) + NADPH <=> 6-phosphonatooxy-D-gluconate + NADP(+)  (intracellular)
   Genes: gndA

6. 6-Phospho-D-glucono-1,5-lactone lactonohydrolase, EC 3.1.1.31
   H2O + 6-O-phosphono-D-glucono-1,5-lactone <=> H(+) + 6-phosphonatooxy-D-gluconate  (intracellular)
   Genes: pgl

7. D-glucose-6-phosphate:NADP+ 1-oxidoreductase, EC 1.1.1.49
   H(+) + 6-O-phosphono-D-glucono-1,5-lactone + NADPH <=> NADP(+) + beta-D-glucose 6-phosphate(2-)  (intracellular)
   Genes: zwf

8. alpha-D-Glucose 6-phosphate ketol-isomerase, EC 5.1.3.15, 5.3.1.9
   alpha-D-glucose 6-phosphate(2-) <=> beta-D-glucose 6-phosphate(2-)  (intracellular)
   Genes: TW_RS02290

9. D-Fructose 6-phosphate:D-glyceraldehyde-3-phosphate glycolaldehyde transferase, EC 2.2.1.1
   D-xylulose 5-phosphate(2-) + D-erythrose 4-phosphate(2-) <=> D-glyceraldehyde 3-phosphate + beta-D-fructofuranose 6-phosphate(2-)  (intracellular)
   Genes: tkt

10. sedoheptulose-7-phosphate:D-glyceraldehyde-3-phosphate glyceronetransferase, EC 2.2.1.2
   D-erythrose 4-phosphate(2-) + beta-D-fructofuranose 6-phosphate(2-) <=> sedoheptulose 7-phosphate(2-) + D-glyceraldehyde 3-phosphate  (intracellular)
   Genes: tal

11. alpha-D-Glucose 6-phosphate ketol-isomerase, EC 5.3.1.9
   beta-D-fructofuranose 6-phosphate(2-) <=> alpha-D-glucose 6-phosphate(2-)  (intracellular)
   Genes: TW_RS02290

12. ATP:2-dehydro-3-deoxy-D-gluconate 6-phosphotransferase, EC 2.7.1.45
   H(+) + 2-dehydro-3-deoxy-6-phosphonato-D-gluconate(3-) + ADP <=> ATP + 2-dehydro-3-deoxy-D-gluconate  (intracellular)
   Genes: TW_RS03625

Genes: TW_RS02290, TW_RS03200, tkt, TW_RS01980, TW_RS02200, gndA, pgl, zwf, TW_RS03625, tal

Subsystem: Pentose phosphate pathway